One subsystem of P_copri_DSM18205 (cumbof/muODE), a genome-scale metabolic model of an organism or community that the file does not name: 9 reactions and 9 genes.

1. hydrogen-carbonate:L-glutamine amido-ligase (ADP-forming, carbamate-phosphorylating), EC 6.3.5.5
   H2O + 2 ATP + L-Glutamine + H2CO3 → Phosphate + 2 H+ + 2 ADP + L-Glutamate + Carbamoylphosphate  (cytosol)
   Genes: NZ_GG662014_1_816 and NZ_GG662014_1_817
   KEGG R00575; MetaNetX MNXR96485

2. Acetyl-CoA:L-glutamate N-acetyltransferase, EC 2.3.1.1
   L-Glutamate + Acetyl-CoA → H+ + CoA + N-Acetyl-L-glutamate  (cytosol)
   Genes: NZ_GG662011_1_66
   KEGG R00259; MetaNetX MNXR95259

3. ATP:N-acetyl-L-glutamate 5-phosphotransferase, EC 2.7.2.8
   ATP + N-Acetyl-L-glutamate ⇌ ADP + n-acetylglutamyl-phosphate  (cytosol)
   Genes: NZ_GG662014_1_512
   KEGG R02649; MetaNetX MNXR95256

4. N-acetyl-L-glutamate-5-semialdehyde:NADP+ 5-oxidoreductase (phosphrylating), EC 1.2.1.38
   Phosphate + NADP + 2-Acetamido-5-oxopentanoate ⇌ H+ + NADPH + n-acetylglutamyl-phosphate  (cytosol)
   Genes: NZ_GG662014_1_508
   KEGG R03443; MetaNetX MNXR95530

5. N2-Acetyl-L-ornithine:2-oxoglutarate aminotransferase, EC 2.6.1.11
   2-Oxoglutarate + N-Acetylornithine ⇌ L-Glutamate + 2-Acetamido-5-oxopentanoate  (cytosol)
   Genes: NZ_GG662007_1_98 or NZ_GG662014_1_513
   KEGG R02283; MetaNetX MNXR95388

6. Carbamoyl-phosphate:L-ornithine carbamoyltransferase, EC 2.1.3.3
   Carbamoylphosphate + Ornithine → Phosphate + H+ + Citrulline  (cytosol)
   Genes: NZ_GG662007_1_551
   KEGG R01398; MetaNetX MNXR102137

7. L-Citrulline:L-aspartate ligase (AMP-forming), EC 6.3.4.5
   ATP + L-Aspartate + Citrulline → PPi + 2 H+ + AMP + L-Argininosuccinate  (cytosol)
   Genes: NZ_GG662014_1_501
   MetaNetX MNXR95949

8. 2-(Nomega-L-arginino)succinate arginine-lyase (fumarate-forming), EC 4.3.2.1
   L-Argininosuccinate ⇌ Fumarate + L-Arginine  (cytosol)
   Genes: NZ_GG662011_1_66
   MetaNetX MNXR95948

9. rxn07456, EC 6.3.5.5
   2 ATP + H2CO3 + NH3 → Phosphate + 2 H+ + 2 ADP + Carbamoylphosphate  (cytosol)
   Genes: NZ_GG662014_1_816 and NZ_GG662014_1_817
   KEGG R07641; MetaNetX MNXR96486

Genes: NZ_GG662011_1_66, NZ_GG662014_1_816, NZ_GG662014_1_817, NZ_GG662007_1_551, NZ_GG662014_1_501, NZ_GG662007_1_98, NZ_GG662014_1_513, NZ_GG662014_1_512, NZ_GG662014_1_508

Subsystem: L-arginine biosynthesis I (via L-ornithine)